AGORA2 Escherichia coli O104 H4 str Ec11 6006: Vitamin B6 metabolism
Organism: Escherichia coli O104 H4 str Ec11 6006
15 reactions and 19 genes.

1. Erythrose 4-phosphate dehydrogenase (E4PD), EC 1.2.1.72
   D-Erythrose 4-phosphate + H2O + NAD+ <-> 4-Phospho-D-erythronate + 2 H+ + NADH  (cytosol)
   Genes: 1240767.3.4668.peg

2. Erythronate 4-phosphate (4per) dehydrogenase (PERD), EC 1.1.1.290
   4-Phospho-D-erythronate + NAD+ <-> H+ + NADH + 2-Oxo-3-hydroxy-4-phosphobutanoate  (cytosol)
   Genes: 1240767.3.545_3.peg

3. O-Phospho-4-hydroxy-L-threonine:2-oxoglutarate aminotransferase (OHPBAT), EC 2.6.1.52
   L-glutamate + 2-Oxo-3-hydroxy-4-phosphobutanoate <-> 2-Oxoglutarate + O-Phospho-4-hydroxy-L-threonine  (cytosol)
   Genes: 1240767.3.3952.peg

4. 4-Hydroxy-L-threonine synthase (4HTHRS), EC 4.2.3.1
   H2O + O-Phospho-4-hydroxy-L-threonine -> 4-Hydroxy-L-threonine + phosphate  (cytosol)
   Genes: BAE67_RS14875 or WP_000781063.1

5. NAD-dependent threonine 4-phosphate dehydrogenase (PHTHRDH), EC 1.1.1.262
   NAD+ + O-Phospho-4-hydroxy-L-threonine <-> 2-Amino-3-oxo-4-phosphonooxybutyrate + H+ + NADH  (cytosol)
   Genes: 1240767.3.3016_6.peg

6. 4-hydroxythreonine-4-phosphate dehydrogenase (AMOPBHL), EC 1.1.1.262
   2-Amino-3-oxo-4-phosphonooxybutyrate + H+ -> 3-Amino-2-oxopropyl phosphate + CO2  (cytosol)
   Genes: BAE67_RS15125 or WP_000241233.1

7. pyridoxine 5-phosphate synthase (PDX5PSYN), EC 2.6.99.2
   3-Amino-2-oxopropyl phosphate + 1-deoxy-D-xylulose 5-phosphate -> 2 H2O + H+ + Pyridoxine 5-phosphate + phosphate  (cytosol)
   Genes: 1240767.3.812.peg

8. Pyridoxine 5-Phosphate Oxidase (PDX5PO), EC 1.4.3.5
   O2 + Pyridoxine 5-phosphate -> Hydrogen peroxide + Pyridoxal 5-phosphate  (cytosol)
   Genes: 1240767.3.4941.peg

9. Pyridoxal 5-Phosphate Phosphatase (PYDXPP), EC 3.1.3.74
   H2O + Pyridoxal 5-phosphate -> phosphate + Pyridoxal  (cytosol)
   Genes: 1240767.3.3745_16.peg

10. Pyridoxal Kinase (PYDXK), EC 2.7.1.35
   ATP + Pyridoxal -> ADP + H+ + Pyridoxal 5-phosphate  (cytosol)
   Genes: 1240767.3.4939_11.peg or 1240767.3.664_11.peg

11. pyridoxine 5-phosphate oxidase (anaerboic (PDX5PO2), EC 1.4.3.5
   NAD+ + Pyridoxine 5-phosphate -> H+ + NADH + Pyridoxal 5-phosphate  (cytosol)

12. 4-(phosphonooxy)threonine:NAD oxidoreductase (POTOR)
   NAD+ + O-Phospho-4-hydroxy-L-threonine <-> 3-Amino-2-oxopropyl phosphate + CO2 + NADH  (cytosol)
   Genes: BAE67_RS15125 or WP_000241233.1

13. Pyridoxamine Kinase (PYDAMK), EC 2.7.1.35
   ATP + Pyridoxamine -> ADP + H+ + Pyridoxamine 5-phosphate  (cytosol)
   Genes: (BAE67_RS24675 or WP_000789751.1 or BAE67_RS03405) or (BAE67_RS14870 or WP_000241660.1)

14. Pyridoxamine 5-Phosphate Oxidase (PYAM5POr), EC 1.4.3.5
   H2O + O2 + Pyridoxamine 5-phosphate -> Hydrogen peroxide + Ammonium + Pyridoxal 5-phosphate  (cytosol)
   Genes: BAE67_RS24685

15. Pyridoxine Kinase (PYDXNK), EC 2.7.1.35
   ATP + Pyridoxine -> ADP + H+ + Pyridoxine 5-phosphate  (cytosol)
   Genes: (BAE67_RS24675 or WP_000789751.1 or BAE67_RS03405) or (BAE67_RS14870 or WP_000241660.1)

Genes: BAE67_RS14875, WP_000781063.1, BAE67_RS15125, WP_000241233.1, 1240767.3.4668.peg, 1240767.3.3952.peg, 1240767.3.4941.peg, 1240767.3.812.peg, 1240767.3.545_3.peg, 1240767.3.3016_6.peg, BAE67_RS24685, BAE67_RS24675, WP_000789751.1, BAE67_RS03405, BAE67_RS14870, WP_000241660.1, 1240767.3.4939_11.peg, 1240767.3.664_11.peg, 1240767.3.3745_16.peg